Butanoate metabolism - Staphylococcus aureus subsp. aureus ST228/16035 (MRSA)
KEGG pathway sauq00650
Organism: Staphylococcus aureus subsp. aureus ST228/16035 (MRSA) (Prokaryotes > Bacteria > Bacilli > Staphylococcus)
Projected from a reference pathway through KEGG orthologs, so not all of it need apply to this organism.
Class: Metabolism > Carbohydrate metabolism

[Reactions]
Acetyl-CoA <=> Acetoacetyl-CoA. 2 Acetyl-CoA <=> CoA + Acetoacetyl-CoA (R00238, EC 2.3.1.9). Catalysed by acetyl-CoA C-acetyltransferase: SAI4T8_1002720, SAI4T8_1004450.
Acetoacetyl-CoA + Acetyl-CoA => (S)-3-Hydroxy-3-methylglutaryl-CoA. (S)-3-Hydroxy-3-methylglutaryl-CoA + CoA <=> Acetyl-CoA + H2O + Acetoacetyl-CoA (R01978, EC 2.3.3.10). Catalysed by hydroxymethylglutaryl-CoA synthase: mvaS (SAI4T8_1018960).
4-Aminobutanoate <=> Succinate semialdehyde. 4-Aminobutanoate + 2-Oxoglutarate <=> Succinate semialdehyde + L-Glutamate (R01648, EC 2.6.1.19). Catalysed by 4-aminobutyrate aminotransferase: SAI4T8_1019460.
Succinate <=> Fumarate. Quinone + Succinate <=> Hydroquinone + Fumarate (R02164, EC 1.3.5.1). Catalysed by succinate dehydrogenase flavoprotein subunit: SAI4T8_1008170; succinate dehydrogenase iron-sulfur subunit: SAI4T8_1008180; succinate dehydrogenase cytochrome b subunit: sdhC (SAI4T8_1008160).
Pyruvate => Acetyl-CoA. Acetyl-CoA + Formate <=> CoA + Pyruvate (R00212, EC 2.3.1.54). Catalysed by formate C-acetyltransferase: pflB (SAI4T8_1001720).
Pyruvate => (S)-2-Acetolactate. (S)-2-Acetolactate + CO2 <=> 2 Pyruvate (R00226, EC 2.2.1.6). Catalysed by acetolactate synthase I/II/III large subunit: SAI4T8_1016440, ilvB (SAI4T8_1015100).
(S)-2-Acetolactate => (R)-Acetoin. (S)-2-Acetolactate <=> (R)-Acetoin + CO2 (R02948, EC 4.1.1.5). Catalysed by acetolactate decarboxylase: budA1 (SAI4T8_1016430), SAI4T8_1019430.
(R)-Acetoin <=> (R,R)-Butane-2,3-diol. (R,R)-Butane-2,3-diol + NAD+ <=> (R)-Acetoin + NADH + H+ (R02946, EC 1.1.1.4). Catalysed by meso-butanediol dehydrogenase / (S,S)-butanediol dehydrogenase / diacetyl reductase: SAI4T8_1000820.
Diacetyl => (R)-Acetoin. (R)-Acetoin + NAD+ <=> Diacetyl + NADH + H+ (R02855, EC 1.1.1.303). Catalysed by meso-butanediol dehydrogenase / (S,S)-butanediol dehydrogenase / diacetyl reductase: SAI4T8_1000820.
Diacetyl => (S)-Acetoin. Diacetyl + NADH + H+ <=> (S)-Acetoin + NAD+ (R09078, EC 1.1.1.304). Catalysed by meso-butanediol dehydrogenase / (S,S)-butanediol dehydrogenase / diacetyl reductase: SAI4T8_1000820; meso-butanediol dehydrogenase / (S,S)-butanediol dehydrogenase / diacetyl reductase: SAI4T8_1018430.
(S)-Acetoin <=> (S,S)-Butane-2,3-diol. (S,S)-Butane-2,3-diol + NAD+ <=> (S)-Acetoin + NADH + H+ (R03707, EC 1.1.1.76). Catalysed by meso-butanediol dehydrogenase / (S,S)-butanediol dehydrogenase / diacetyl reductase: SAI4T8_1000820; meso-butanediol dehydrogenase / (S,S)-butanediol dehydrogenase / diacetyl reductase: SAI4T8_1018430.
Pyruvate => Acetyl-CoA. 2 Reduced ferredoxin + Acetyl-CoA + CO2 + 2 H+ <=> 2 Oxidized ferredoxin + Pyruvate + CoA (R01196, EC 1.2.7.11). Catalysed by 2-oxoglutarate/2-oxoacid ferredoxin oxidoreductase subunit alpha: SAI4T8_1009270; 2-oxoglutarate/2-oxoacid ferredoxin oxidoreductase subunit beta: SAI4T8_1009280.
Butanal => Butanoyl-CoA. Butanal + CoA + NAD+ <=> Butanoyl-CoA + NADH + H+ (R01172, EC 1.2.1.10). Catalysed by acetaldehyde dehydrogenase / alcohol dehydrogenase: adhE (SAI4T8_1001030).
(S)-3-Hydroxybutanoyl-CoA <=> Acetoacetyl-CoA. (S)-3-Hydroxybutanoyl-CoA + NAD+ <=> Acetoacetyl-CoA + NADH + H+ (R01975, EC 1.1.1.35). Catalysed by 3-hydroxyacyl-CoA dehydrogenase: SAI4T8_1001770.
meso-2,3-Butanediol <=> (R)-Acetoin. meso-2,3-Butanediol + NAD+ <=> (R)-Acetoin + NADH + H+ (R10505, EC 1.1.1.-). Catalysed by meso-butanediol dehydrogenase / (S,S)-butanediol dehydrogenase / diacetyl reductase: SAI4T8_1000820; meso-butanediol dehydrogenase / (S,S)-butanediol dehydrogenase / diacetyl reductase: SAI4T8_1018430.

[Compounds on the reference map, across all species]
Pyruvate; Acetyl-CoA; L-Glutamate; 2-Oxoglutarate; Succinate; Succinyl-CoA; Fumarate; Methanol; Butanoyl-CoA; Acetoacetate; Acetone; Succinate semialdehyde; Butanoic acid; Acetoacetyl-CoA; 4-Aminobutanoate; (S)-3-Hydroxy-3-methylglutaryl-CoA; (R)-Malate; Diacetyl; (R)-Acetoin; Crotonoyl-CoA; 4-Hydroxybutanoic acid; (R)-3-Hydroxybutanoate; (S)-3-Hydroxybutanoyl-CoA; Maleic acid; Butanal; (S)-Acetoin; Propan-2-ol; Vinylacetyl-CoA; Glutaconyl-1-CoA; Butanoylphosphate; 2-Hydroxyglutarate; (R,R)-Butane-2,3-diol; (S,S)-Butane-2,3-diol; 2-Hydroxyglutaryl-CoA; (R)-3-Hydroxybutanoyl-CoA; (R)-3-((R)-3-Hydroxybutanoyloxy)butanoate; (S)-2-Acetolactate; 1-Butanol; Poly-beta-hydroxybutyrate; 3-Butynoate; 3-Butyn-1-al; 3-Butyn-1-ol; 4-Hydroxybutyryl-CoA; Methyl acetate; meso-2,3-Butanediol; Propane; Butane

[Related pathways]
Glycolysis / Gluconeogenesis; Citrate cycle (TCA cycle); Alanine, aspartate and glutamate metabolism; Arginine and proline metabolism; Pyruvate metabolism; Vitamin B6 metabolism
